# beta-Alanine metabolism - Yersinia ruckeri Big Creek 74 (serotype O2)
KEGG pathway yrb00410
Organism: Yersinia ruckeri Big Creek 74 (serotype O2) (Prokaryotes > Bacteria > Enterobacteria > Yersinia)
The steps and any description are KEGG's general ones. This genome's genes are matched to them by orthology.
Class: Metabolism > Metabolism of other amino acids

## Reactions
  Propenoyl-CoA <=> 3-Hydroxypropionyl-CoA. 3-Hydroxypropionyl-CoA <=> Propenoyl-CoA + H2O (R03045, EC 4.2.1.17). Catalysed by 3-hydroxyacyl-CoA dehydrogenase / enoyl-CoA hydratase / 3-hydroxybutyryl-CoA epimerase: fadJ (UGYR_05080); 3-hydroxyacyl-CoA dehydrogenase / enoyl-CoA hydratase / 3-hydroxybutyryl-CoA epimerase / enoyl-CoA isomerase: fadB (UGYR_08895).
  beta-Alanine => Pantothenate. ATP + (R)-Pantoate + beta-Alanine <=> AMP + Diphosphate + Pantothenate (R02473, EC 6.3.2.1). Catalysed by pantoate--beta-alanine ligase: panC (UGYR_13365).
  L-Aspartate => beta-Alanine. L-Aspartate <=> beta-Alanine + CO2 (R00489, EC 4.1.1.11, 4.1.1.15). Catalysed by aspartate 1-decarboxylase: UGYR_13360; glutamate decarboxylase: UGYR_03340.
  Spermidine => 1,3-Diaminopropane + 4-Aminobutyraldehyde. Spermidine + Oxygen + H2O <=> 1,3-Diaminopropane + 4-Aminobutyraldehyde + Hydrogen peroxide (R01914, EC 1.5.99.6). Catalysed by spermidine dehydrogenase: UGYR_03390.
